# Phosphatidylcholine Biosynthesis PC(18:4(6Z,9Z,12Z,15Z)/22:2(13Z,16Z)) (SMP0070257, PW071273)

Organism: Mus musculus
Category: Metabolite Pathway / Metabolic
Propagated by homology from PW015427

## Summary
Phosphatidylcholines (PC) are a class of phospholipids that incorporate a phosphocholine headgroup into a diacylglycerol backbone. They are the most abundant phospholipid in eukaryotic cell membranes and has both structural and signalling roles. In eukaryotes, there exist two phosphatidylcholine biosynthesis pathways: the Kennedy pathway and the methylation pathway. The Kennedy pathway begins with the direct phosphorylation of free choline into phosphocholine followed by conversion into CDP-choline and subsequently phosphatidylcholine. It is the major synthesis route in animals. The methylation pathway involves the 3 successive methylations of phosphatidylethanolamine to form phosphatidylcholine. The first reaction of the Kennedy pathway involves the cytosol-localized enzyme choline/ethanolamine kinase catalyzing the conversion of choline into phosphocholine. Second, choline-phosphate cytidylyltransferase, localized to the endoplasmic reticulum membrane, catalyzes the conversion of phosphocholine to CDP-choline. Last, choline/ethanolaminephosphotransferase catalyzes phosphatidylcholine biosynthesis from CDP-choline. It requires either magnesium or manganese ions as cofactors. A parallel Kennedy pathway forms phosphatidylethanolamine from ethanolamine - the only difference being a different enzyme, ethanolamine-phosphate cytidylyltransferase, catalyzing the second step. Phosphatidylethanolamine is also synthesized from phosphatidylserine in the mitochondrial membrane by phosphatidylserine decarboxylase. Phosphatidylethanolamine funnels into the methylation pathway in which phosphatidylethanolamine N-methyltransferase (PEMT) then catalyzes three sequential N-methylation steps to convert phosphatidylethanolamine to phosphatidylcholine. PEMT uses S-adenosyl-L-methionine as a methyl donor.

## Steps
1. PS(18:4(6Z,9Z,12Z,15Z)/22:2(13Z,16Z)) => PE(18:4(6Z,9Z,12Z,15Z)/22:2(13Z,16Z)) + Carbon dioxide; enzyme: Phosphatidylserine decarboxylase proenzyme, mitochondrial (Pisd)
2. Transport: PE(18:4(6Z,9Z,12Z,15Z)/22:2(13Z,16Z)) [Endoplasmic Reticulum Membrane] => PE(18:4(6Z,9Z,12Z,15Z)/22:2(13Z,16Z)) [Mitochondrial membrane]
3. Transport: PE(18:4(6Z,9Z,12Z,15Z)/22:2(13Z,16Z)) [Mitochondrial Inner Membrane] => PE(18:4(6Z,9Z,12Z,15Z)/22:2(13Z,16Z)) [Mitochondrial membrane]
4. PE(18:4(6Z,9Z,12Z,15Z)/22:2(13Z,16Z)) + S-Adenosylmethionine => S-Adenosylhomocysteine + PE-NMe(18:4(6Z,9Z,12Z,15Z)/22:2(13Z,16Z)); enzyme: Phosphatidylethanolamine N-methyltransferase (Pemt)
5. S-Adenosylmethionine + PE-NMe(18:4(6Z,9Z,12Z,15Z)/22:2(13Z,16Z)) => S-Adenosylhomocysteine + PE-NMe2(18:4(6Z,9Z,12Z,15Z)/22:2(13Z,16Z)); enzyme: Phosphatidylethanolamine N-methyltransferase (Pemt); EC 2.1.1.71
6. PE-NMe2(18:4(6Z,9Z,12Z,15Z)/22:2(13Z,16Z)) + S-Adenosylmethionine => S-Adenosylhomocysteine + PC(18:4(6Z,9Z,12Z,15Z)/22:2(13Z,16Z)); enzyme: Phosphatidylethanolamine N-methyltransferase (Pemt); EC 2.1.1.71
7. Transport: PC(18:4(6Z,9Z,12Z,15Z)/22:2(13Z,16Z)) [Endoplasmic Reticulum Membrane] => PC(18:4(6Z,9Z,12Z,15Z)/22:2(13Z,16Z)) [Mitochondrial membrane]
8. Ethanolamine + Adenosine triphosphate => Adenosine diphosphate + Hydrogen Ion + O-Phosphoethanolamine; enzyme: Choline kinase alpha (Chka); EC 2.7.1.82
9. Cytidine triphosphate + O-Phosphoethanolamine => CDP-Ethanolamine + Pyrophosphate; enzyme: Ethanolamine-phosphate cytidylyltransferase (Pcyt2); EC 2.7.7.14
10. CDP-Ethanolamine + DG(18:4(6Z,9Z,12Z,15Z)/22:2(13Z,16Z)/0:0) => Cytidine monophosphate + PE(18:4(6Z,9Z,12Z,15Z)/22:2(13Z,16Z)); enzyme: Choline/ethanolaminephosphotransferase 1 (Cept1)
11. Choline + Adenosine triphosphate => Adenosine diphosphate + Phosphorylcholine; enzyme: Choline kinase alpha (Chka)
12. Cytidine triphosphate + Phosphorylcholine => CDP-Choline + Pyrophosphate; enzyme: Choline-phosphate cytidylyltransferase A (Pcyt1a); EC 2.7.7.15
13. DG(18:4(6Z,9Z,12Z,15Z)/22:2(13Z,16Z)/0:0) + CDP-Choline => Cytidine monophosphate + Hydrogen Ion + PC(18:4(6Z,9Z,12Z,15Z)/22:2(13Z,16Z)); enzyme: Choline/ethanolaminephosphotransferase 1 (Cept1)

## Proteins
Choline-phosphate cytidylyltransferase A (Pcyt1a, P49586); Ethanolamine-phosphate cytidylyltransferase (Pcyt2, Q922E4); Choline kinase alpha (Chka, O54804); Choline/ethanolaminephosphotransferase 1 (Cept1, Q8BGS7); Phosphatidylethanolamine N-methyltransferase (Pemt, Q61907); Phosphatidylserine decarboxylase proenzyme, mitochondrial (Pisd, Q8BSF4)

## Metabolites
Adenosine diphosphate; Adenosine triphosphate; CDP-Choline; CDP-Ethanolamine; Carbon dioxide; Choline; Cytidine monophosphate; Cytidine triphosphate; DG(18:4(6Z,9Z,12Z,15Z)/22:2(13Z,16Z)/0:0); Ethanolamine; Hydrogen Ion; O-Phosphoethanolamine; PC(18:4(6Z,9Z,12Z,15Z)/22:2(13Z,16Z)); PE(18:4(6Z,9Z,12Z,15Z)/22:2(13Z,16Z)); PE-NMe(18:4(6Z,9Z,12Z,15Z)/22:2(13Z,16Z)); PE-NMe2(18:4(6Z,9Z,12Z,15Z)/22:2(13Z,16Z)); PS(18:4(6Z,9Z,12Z,15Z)/22:2(13Z,16Z)); Phosphorylcholine; Pyrophosphate; S-Adenosylhomocysteine; S-Adenosylmethionine

## References
PMID 15489334, PMID 21183079, PMID 19468303, PMID 15161093, PMID 12693553